Organism: Bos taurus
Category: Metabolic

## Summary
A triglyceride (TG, triacylglycerol, TAG, or triacylglyceride) is an ester derived from glycerol and three fatty acids. Triglycerides are the main constituents of body fat in humans and other animals, as well as vegetable fat. They are also present in the blood to enable the bidirectional transference of adipose fat and blood glucose from the liver, and are a major component of human skin oils (Wikipedia). De novo biosynthesis of triglycerides is also known as the phosphatidic acid pathway, and it is mainly associated with the liver and adipose tissue. All membrane-localized enzymes are coloured dark green in the image. First, dihydroxyacetone phosphate (or glycerone phosphate) from glycolysis is used by the cytosolic enzyme glycerol-3-phosphate dehydrogenase [NAD(+)] to synthesize sn-glycerol 3-phosphate. Second, the mitochondrial outer membrane enzyme glycerol-3-phosphate acyltransferase esterifies an acyl-group to the sn-1 position of sn-glycerol 3-phosphate to form 1-acyl-sn-glycerol 3-phosphate (lysophosphatidic acid or LPA). The next three steps are localized to the endoplasmic reticulum membrane. The enzyme 1-acyl-sn-glycerol-3-phosphate acyltransferase converts LPA into phosphatidic acid (1,2-diacyl-sn-glycerol 3-phosphate) by esterifying an acyl-group to the sn-2 position of the glycerol backbone. Next, magnesium-dependent phosphatidate phosphatase catalyzes the conversion of phosphatidic acid into diacylglycerol. Last, the enzyme diacylglycerol O-acyltransferase synthesizes triacylglycerol from diacylglycerol and a fatty acyl-CoA.

## Proteins
Glycerol-3-phosphate dehydrogenase [NAD(+)], cytoplasmic (GPD1, Q5EA88); Dihydroxyacetone phosphate acyltransferase (GNPAT, A4IF87); Lipin 1 (LPIN1, E1BPE8); Diacylglycerol O-acyltransferase 1 (DGAT1, Q8MK44); 1-acyl-sn-glycerol-3-phosphate acyltransferase alpha (AGPAT1, Q95JH2)

## Metabolites
Adrenoyl-CoA; Coenzyme A; DG(20:1(11Z)/20:5(5Z,8Z,11Z,14Z,17Z)/0:0); Dihydroxyacetone phosphate; Eicosapentaenoyl-CoA; Glycerol 3-phosphate; Gondoyl-CoA; Hydrogen Ion; LPA(20:1(11Z)/0:0); NAD; NADH; PA(20:1(11Z)/20:5(5Z,8Z,11Z,14Z,17Z)); Phosphate; TG(20:1(11Z)/20:5(5Z,8Z,11Z,14Z,17Z)/22:4(7Z,10Z,13Z,16Z)); Water

## Steps
1. NADH + Dihydroxyacetone phosphate + Hydrogen Ion => NAD + Glycerol 3-phosphate; catalyst: Glycerol-3-phosphate dehydrogenase [NAD(+)], cytoplasmic (GPD1)
2. Gondoyl-CoA + Glycerol 3-phosphate => Coenzyme A + LPA(20:1(11Z)/0:0); catalyst: Dihydroxyacetone phosphate acyltransferase (GNPAT)
3. Transport: LPA(20:1(11Z)/0:0) [Mitochondrial Outer Membrane] => LPA(20:1(11Z)/0:0) [Endoplasmic Reticulum Membrane]
4. Eicosapentaenoyl-CoA + LPA(20:1(11Z)/0:0) => Coenzyme A + PA(20:1(11Z)/20:5(5Z,8Z,11Z,14Z,17Z)); catalyst: 1-acyl-sn-glycerol-3-phosphate acyltransferase alpha (AGPAT1)
5. Water + PA(20:1(11Z)/20:5(5Z,8Z,11Z,14Z,17Z)) => DG(20:1(11Z)/20:5(5Z,8Z,11Z,14Z,17Z)/0:0) + Phosphate; catalyst: Lipin 1 (LPIN1)
6. DG(20:1(11Z)/20:5(5Z,8Z,11Z,14Z,17Z)/0:0) + Adrenoyl-CoA => Coenzyme A + TG(20:1(11Z)/20:5(5Z,8Z,11Z,14Z,17Z)/22:4(7Z,10Z,13Z,16Z)); catalyst: Diacylglycerol O-acyltransferase 1 (DGAT1)

## Linked pathways
Glycolysis via Dihydroxyacetone phosphate

Pathway: De Novo Triacylglycerol Biosynthesis TG(20:1(11Z)/20:5(5Z,8Z,11Z,14Z,17Z)/22:4(7Z,10Z,13Z,16Z)) (SMP0076420, PW077436)